AGORA2 Staphylococcus aureus subsp aureus VRS9: Arginine and proline metabolism
Organism: Staphylococcus aureus subsp aureus VRS9
24 reactions and 25 genes.

1. 5-deoxyadenosine nuclosidase (5DOAN)
   5-Deoxyadenosine + H2O → 5-deoxyribose + Adenine  (cytosol)

2. acetylornithine transaminase (ACOTA), EC 2.6.1.11
   N(2)-acetyl-L-ornithine + 2-Oxoglutarate ⇌ 2-acetamido-5-oxopentanoate + L-glutamate  (cytosol)
   Genes: 1116222.3.162_7.peg

3. ornithine transacetylase (ORNTAC), EC 2.3.1.35
   N(2)-acetyl-L-ornithine + L-glutamate ⇌ N-acetyl-L-glutamate(2-) + Ornithine  (cytosol)
   Genes: 1116222.3.1960_17.peg

4. acetylglutamate kinase (ACGK), EC 2.7.2.8
   N-acetyl-L-glutamate(2-) + ATP → N-acetyl-L-gamma-glutamyl phosphate(3-) + ADP  (cytosol)
   Genes: 1116222.3.160_19_1.peg or 1116222.3.161_19_1.peg

5. ornithine transaminase (ORNTA), EC 2.6.1.13
   2-Oxoglutarate + Ornithine → L-Glutamate 5-semialdehyde + L-glutamate  (cytosol)
   Genes: MQQ_RS06390

6. Adenosylmethionine Decarboxylase (ADMDC), EC 4.1.1.50
   S-Adenosyl-L-methionine + H+ → S-Adenosylmethioninamine + CO2  (cytosol)

7. allophanate hydrolase (ALPHNH), EC 3.5.1.54
   Allophanate + H2O + 3 H+ → 2 CO2 + 2 Ammonium  (cytosol)
   Genes: (MQQ_RS13300 or MQQ_RS08940) and MQQ_RS13305

8. amidase (AMID), EC 3.5.1.4
   4-Guanidinobutanamide + H2O → 4-Guanidinobutanoate + Ammonium  (cytosol)
   Genes: MQQ_RS15410

9. amidase (AMID2), EC 3.5.1.4
   H2O + 2-Phenylacetamide → Ammonium + phenylacetate  (cytosol)
   Genes: MQQ_RS15410

10. amidase (AMID4), EC 3.5.1.4
   Acetamide + H2O → Acetate + Ammonium  (cytosol)
   Genes: MQQ_RS15410

11. amidase (AMID5), EC 3.5.1.4
   Acrylamide + H2O → acrylate + Ammonium  (cytosol)
   Genes: MQQ_RS15410

12. Arginine deiminase (ARGDA), EC 3.5.3.6
   L-arginine + H2O → L-citrulline + Ammonium  (cytosol)
   Genes: MQQ_RS18435

13. arginine decarboxylase (ARGDC), EC 4.1.1.19
   L-arginine + H+ → agmatinium(2+) + CO2  (cytosol)
   Genes: MQQ_RS07695

14. agmatinase (AGMT), EC 3.5.3.11
   agmatinium(2+) + H2O → Putrescine + Urea  (cytosol)

15. urease (UREA), EC 3.5.1.5
   H2O + 2 H+ + Urea → CO2 + 2 Ammonium  (cytosol)
   Genes: (MQQ_RS16665 and MQQ_RS16660 and MQQ_RS16655) or (MQQ_RS16685 and MQQ_RS16680 and MQQ_RS16675 and MQQ_RS16670)

16. Carbamate kinase (CBMKr), EC 2.7.2.2
   ATP + CO2 + Ammonium ⇌ ADP + Carbamoyl phosphate + 2 H+  (cytosol)
   Genes: MQQ_RS18420 or MQQ_RS10805

17. L-Erythro-4-Hydroxyglutamate:2-Oxoglutarate Aminotransferase (EHGLAT), EC 2.6.1.1
   2-Oxoglutarate + erythro-4-hydroxy-L-glutamate(1-) → 4-hydroxy-2-oxoglutarate(2-) + L-glutamate  (cytosol)
   Genes: MQQ_RS15055

18. methylthioadenosine nucleosidase (MTAN), EC 3.2.2.16
   5-Methylthioadenosine + H2O → 5-Methylthio-D-ribose + Adenine  (cytosol)
   Genes: MQQ_RS13255 and MQQ_RS13255

19. Nitric Oxide Synthase (Intermediate Forming) (NOS1), EC 1.14.13.39
   L-arginine + H+ + NADPH + O2 → H2O + NADP+ + N-(omega)-Hydroxyarginine  (cytosol)
   Genes: MQQ_RS14950

20. N-(omega)-Hydroxyarginine,NADPH:oxygen oxidoreductase (nitric-oxide-forming) (NWHARGOX), EC 1.14.13.165
   NADPH + 2 N-(omega)-Hydroxyarginine + 2 O2 → 2 L-citrulline + 2 H2O + H+ + NADP+ + 2 Nitric oxide  (cytosol)
   Genes: MQQ_RS14950

21. L-ProlineNADP+ 5-oxidoreductase (P5CRyr), EC 1.5.1.2
   NADP+ + L-proline ⇌ 1-Pyrroline-5-carboxylate + 2 H+ + NADPH  (cytosol)
   Genes: MQQ_RS12790

22. L-ProlineNAD+ 5-Oxidoreductase (PRO1x), EC 1.5.1.2, 1.5.99.8
   NAD+ + L-proline → 1-Pyrroline-5-carboxylate + 2 H+ + NADH  (cytosol)
   Genes: MQQ_RS12790

23. Proline Dehydrogenase (PROD2), EC 1.5.-.-, 1.5.99.8
   FAD + L-proline → 1-Pyrroline-5-carboxylate + FADH2 + H+  (cytosol)
   Genes: MQQ_RS14055

24. Proline dehydrogenase (trans-4-Hydroxy-L-proline) (PROD3), EC 1.5.99.8
   trans-4-hydroxy-L-proline + FAD ⇌ L-1-Pyrroline-3-hydroxy-5-carboxylate + FADH2 + H+  (cytosol)
   Genes: MQQ_RS14055